One subsystem of BiGGr 562_63041, a genome-scale metabolic model of Escherichia coli (genome 562.63041): 19 reactions and 25 genes.
The model file names no subsystems; reactions are grouped by the subsystem or pathway that their identifiers have in BiGG, VMH, KEGG or MetaCyc, so a group may be only a fragment of its pathway.

- H2O + N-(3-carboxylatopropionyl)-LL-2,6-diaminopimelate(2-) → (2S,6S)-2,6-diaminopimelic acid dizwitterion + succinate(2-) in the cytosol. succinyl-diaminopimelate desuccinylase (EC 3.5.1.18), encoded by AOPENELP_01310.
- (2S,6S)-2,6-diaminopimelic acid dizwitterion ⇌ meso-2,6-diaminopimelic acid dizwitterion in the cytosol. diaminopimelate epimerase (EC 5.1.1.7), encoded by AOPENELP_04403.
- meso-2,6-diaminopimelic acid dizwitterion + hydron → CO2 + L-lysinium(1+) in the cytosol. diaminopimelate decarboxylase (EC 4.1.1.20), encoded by AOPENELP_00960.
- L-lysinium(1+) ⇌ (3S)-3,6-diammoniohexanoate in the cytosol. lysine 2,3-aminomutase (EC 5.4.3.2), encoded by AOPENELP_04038.
- hydron + L-lysinium(1+) → cadaverine(2+) + CO2 in the cytosol. lysine decarboxylase (EC 4.1.1.18), encoded by AOPENELP_03542 or AOPENELP_04053.
- ATP(4-) + L-homoserine → ADP(3-) + hydron + O-phosphonato-L-homoserine(2-) in the cytosol. homoserine kinase (EC 2.7.1.39), encoded by AOPENELP_03724.
- L-aspartate(1-) + ATP(4-) ⇌ 4-phosphonato-L-aspartic acid(2-) + ADP(3-) in the cytosol. aspartate kinase (EC 2.7.2.4), encoded by AOPENELP_03725 or AOPENELP_04265 or AOPENELP_04169.
- L-aspartic acid 4-semialdehyde + NADP(3-) + phosphate ⇌ 4-phosphonato-L-aspartic acid(2-) + hydron + NADPH(4-) in the cytosol. aspartate-semialdehyde dehydrogenase (EC 1.2.1.11), encoded by AOPENELP_00312.
- (S)-2,3-dihydrodipicolinate(2-) + hydron + NADPH(4-) → NADP(3-) + (S)-2,3,4,5-tetrahydrodipicolinate(2-) in the cytosol. dihydrodipicolinate reductase (NADPH) (EC 1.3.1.26), encoded by AOPENELP_03695.
- L-homoserine + NADP(3-) ⇌ L-aspartic acid 4-semialdehyde + hydron + NADPH(4-) in the cytosol. homoserine dehydrogenase (NADPH) (EC 1.1.1.3), encoded by AOPENELP_04265 or AOPENELP_03725.
- L-aspartic acid 4-semialdehyde + pyruvate → (S)-2,3-dihydrodipicolinate(2-) + 2 H2O + hydron in the cytosol. dihydrodipicolinate synthase, encoded by AOPENELP_01300.
- L-allothreonine zwitterion + NADP(3-) ⇌ L-2-amino-3-oxobutanoic acid + hydron + NADPH(4-) in the cytosol. L-allo-threonine dehydrogenase (EC 1.1.1.381), encoded by AOPENELP_02228.
- L-2-amino-3-oxobutanoic acid + hydron → ammonioacetone + CO2 in the cytosol. L-2-amino-3-oxobutanoate decarboxylation (spontaneous) (EC 1.1.1.381), spontaneous (no gene).
- ammonioacetone + hydron + NADH(2-) ⇌ (2R)-2-hydroxypropylammonium + NAD(1-) in the cytosol. aminopropanol dehydrogenase reversible (EC 1.1.1.75, 2.3.1.37), encoded by AOPENELP_04260.
- H2O + succinyl-CoA(5-) + (S)-2,3,4,5-tetrahydrodipicolinate(2-) → coenzyme A(4-) + L-2-succinylamino-6-oxoheptanedioate(3-) in the cytosol. tetrahydrodipicolinate succinylase (EC 2.3.1.117), encoded by AOPENELP_03563.
- 2-oxoglutarate(2-) + N-(3-carboxylatopropionyl)-LL-2,6-diaminopimelate(2-) ⇌ L-glutamate(1-) + L-2-succinylamino-6-oxoheptanedioate(3-) in the cytosol. succinyldiaminopimelate transaminase (EC 2.6.1.17), encoded by AOPENELP_00387 or AOPENELP_02444 or AOPENELP_02028 or AOPENELP_01140 or AOPENELP_02837.
- H2O + O-phosphonato-L-threonine(2-) → phosphate + L-threonine zwitterion in the periplasm. phospho-L-threonine phosphatase (periplasmic) (EC 3.1.3), encoded by AOPENELP_04135 or AOPENELP_03387.
- L-allothreonine zwitterion → acetaldehyde + glycine in the cytosol. L-allo-Threonine Aldolase, encoded by AOPENELP_01224 or AOPENELP_02874.
- L-threonine zwitterion → acetaldehyde + glycine in the cytosol. Threonine aldolase (EC 4.1.2.48, 4.1.2.5), encoded by AOPENELP_01224 or AOPENELP_02874.

Subsystem: Threonine and Lysine Metabolism